AGORA 1.03 Ruminococcus sp. 5_1_39BFAA: Pentose and glucuronate interconversions
Organism: Ruminococcus sp. 5_1_39BFAA
7 reactions and 9 genes.

reaction | equation | compartment | EC | gene rule | PMID
L-arabinitol:NADP oxidoreductase | L-arabinitol + NADP+ <-> L-arabinose + H+ + NADPH | cytosol | - | 457412.4.peg.502 | -
L-arabinose isomerase | L-arabinose <-> L-Ribulose | cytosol | 5.3.1.4, 5.3.1.5 | 457412.4.peg.3358 | -
2-dehydro-3-deoxygluconokinase | 2-Dehydro-3-deoxy-D-gluconate + ATP -> 2-Dehydro-3-deoxy-D-gluconate 6-phosphate + ADP + H+ | cytosol | 2.7.1.178, 2.7.1.45 | 457412.4.peg.1585 or 457412.4.peg.1775 or 457412.4.peg.1781 | -
Mannonate oxidoreductase | D-Mannonate + NAD+ <-> D-Fructuronate + H+ + NADH | cytosol | 1.1.1.57 | 457412.4.peg.2157 | -
L-ribulose-5-phosphate 3-epimerase | L-Ribulose 5-phosphate <-> L-Xylulose 5-phosphate | cytosol | - | 457412.4.peg.2330 | -
L-ribulose-phosphate 4-epimerase | L-Ribulose 5-phosphate <-> D-xylulose 5-phosphate(2-) | cytosol | 5.1.3.4 | 457412.4.peg.3136 | -
Rhamnulokinase | ATP + L-xylulose <-> ADP + H+ + L-Xylulose 1-phosphate | cytosol | - | 457412.4.peg.1841 | -